Methane metabolism in Lactobacillus sp. HMSC077C11
Subsystem of Lactobacillus sp. HMSC077C11 (Tjmoutinho/Lactobacillus), a genome-scale metabolic model of Lactobacillus sp. HMSC077C11. It holds 3 reactions and 6 genes.
The model file names no subsystems; reactions are grouped by the subsystem or pathway that their identifiers have in BiGG, VMH, KEGG or MetaCyc, so a group may be only a fragment of its pathway.

reaction | equation | compartment | EC | gene rule | PMID
rxn00545_c: ATP:D-fructose-6-phosphate 1-phosphotransferase | ATP + D-fructose-6-phosphate <=> ADP + H+ + D-fructose-1,6-bisphosphate | cytosol | 2.7.1.11 | 1715170_._3_._peg_._1516 or 1715170_._3_._peg_._1679 | -
rxn00549_c: D-Fructose-1,6-bisphosphate 1-phosphohydrolase | H2O + D-fructose-1,6-bisphosphate => Phosphate + D-fructose-6-phosphate | cytosol | 3.1.3.11 | 1715170_._3_._peg_._1943 or 1715170_._3_._peg_._1678 | -
rxn00786_c: D-fructose-1,6-bisphosphate D-glyceraldehyde-3-phosphate-lyase (glycerone-phosphate-forming) | D-fructose-1,6-bisphosphate <=> Glycerone-phosphate + Glyceraldehyde3-phosphate | cytosol | 4.1.2.13 | 1715170_._3_._peg_._515 or 1715170_._3_._peg_._688 | -

Genes: 1715170_._3_._peg_._1516, 1715170_._3_._peg_._1679, 1715170_._3_._peg_._1943, 1715170_._3_._peg_._1678, 1715170_._3_._peg_._515, 1715170_._3_._peg_._688